One subsystem of EMBL GEMs Arthrobacter crystallopoietes BAB 32, a genome-scale metabolic model of Arthrobacter crystallopoietes BAB 32: 3 reactions and 5 genes.
The model file names no subsystems; reactions are grouped by the subsystem or pathway that their identifiers have in BiGG, VMH, KEGG or MetaCyc, so a group may be only a fragment of its pathway.

- Crotonoyl-CoA + H+ + NADH → Butanoyl-CoA + NAD+ in the cytosol. Acyl-CoA dehydrogenase (butanoyl-CoA) (EC 1.3.99.2), encoded by WP_005268706.1 or WP_005269463.1 or WP_005272942.1.
- H+ + Trans-Hex-2-enoyl-CoA + NADH → Hexanoyl-CoA (n-C6:0CoA) + NAD+ in the cytosol. Acyl-CoA dehydrogenase (hexanoyl-CoA) (EC 1.3.1.44), encoded by WP_005268706.1 or WP_005269463.1.
- ATP + CoA + Tetradecanoate (n-C14:0) → AMP + Diphosphate + Tetradecanoyl-CoA (n-C14:0CoA) in the cytosol. Fatty acid  CoA ligase  tetradecanoate, encoded by WP_005274055.1 or WP_081608550.1.

Subsystem: Fatty Acid Degradation